One subsystem of I46 (AGStecher/OMM12-Resource), a genome-scale metabolic model of [Clostridium] innocuum: 20 reactions and 6 genes.

1. Ethanol:NAD+ oxidoreductase, EC 1.1.1.1
   NAD + Ethanol <-> H+ + NADH + Acetaldehyde  (cytosol)
   Genes: QQR24470_1

2. acetaldehyde:NAD+ oxidoreductase (CoA-acetylating), EC 1.2.1.10
   NAD + CoA + Acetaldehyde <-> H+ + NADH + Acetyl-CoA  (cytosol)

3. pyruvate ferredoxin oxidoreductase, EC 1.2.7.1
   H+ + CO2 + Acetyl-CoA + 2 Reducedferredoxin <-> Pyruvate + CoA + 2 Oxidizedferredoxin  (cytosol)

4. Glycerol:NAD+ oxidoreductase, EC 1.1.1.1
   NAD + Glycerol <-> H+ + NADH + D-Glyceraldehyde  (cytosol)
   Genes: QQR24470_1 or QQR25932_1 or QQR27501_1 or QQR27619_1 or QQR27739_1 or QQR27803_1

5. butanal:NAD+ oxidoreductase (CoA-acylating), EC 1.2.1.10
   NAD + CoA + Butanal <-> H+ + NADH + Butyryl-CoA  (cytosol)

6. Retinol:NAD+ oxidoreductase, EC 1.1.1.1
   NAD + Retinol <-> H+ + NADH + Retinal  (cytosol)
   Genes: QQR24470_1

7. Propane-1,3-diol:NAD+ 1-oxidoreductase, EC 1.1.1.1
   H+ + NADH + Propanal <-> NAD + Optal  (cytosol)
   Genes: QQR24470_1

8. Phenylethylalcohol:NAD+ oxidoreductase, EC 1.1.1.1
   NAD + 2-phenylethanol <-> H+ + NADH + alpha-Tolualdehyde  (cytosol)
   Genes: QQR24470_1

9. 4-Hydroxyphenylethanol:NAD+ oxidoreductase, EC 1.1.1.1
   NAD + Tyrosol <-> H+ + NADH + 4-Hydroxyphenylacetaldehyde  (cytosol)
   Genes: QQR24470_1

10. rxn03282, EC 1.1.1.1
   NAD + 5beta-Cholestane-3alpha,7alpha,26-triol <-> H+ + NADH + 3alpha,7alpha-Dihydroxy-5beta-cholestan-26-al  (cytosol)
   Genes: QQR24470_1

11. 3,4-Dihydroxyphenylethyleneglycol:NAD+ oxidoreductase, EC 1.1.1.1
   NAD + 3,4-Dihydroxyphenylethyleneglycol <-> H+ + NADH + 3,4-Dihydroxymandelaldehyde  (cytosol)
   Genes: QQR24470_1

12. 3-Methylbutanol:NAD(P) oxidoreductase, EC 1.1.1.1
   NAD + Isoamyl alcohol <-> H+ + NADH + 3-Methylbutanal  (cytosol)
   Genes: QQR24470_1

13. 1-hydroxymethylnaphthalene:NAD+ oxidoreductase, EC 1.1.1.1
   NAD + 1-Naphthalenemethanol <-> H+ + NADH + 1-Naphthaldehyde  (cytosol)
   Genes: QQR24470_1

14. (2-naphthyl)methanol:NAD+ oxidoreductase, EC 1.1.1.1
   NAD + (2-Naphthyl)methanol <-> H+ + NADH + 2-Naphthaldehyde  (cytosol)
   Genes: QQR24470_1

15. Trichloroethanol:NAD+ oxidoreductase, EC 1.1.1.1
   H+ + NADH + Chloral hydrate -> H2O + NAD + Trichloroethanol  (cytosol)
   Genes: QQR24470_1

16. alcophosphamide:NAD+ oxidoreductase, EC 1.1.1.1
   H+ + NADH + Aldophosphamide <-> NAD + Alcophosphamide  (cytosol)
   Genes: QQR24470_1

17. 2-phenyl-1,3-propanediol monocarbamate:NAD+ oxidoreductase, EC 1.1.1.1
   NAD + 2-Phenyl-1,3-propanediol monocarbamate <-> H+ + NADH + 3-Carbamoyl-2-phenylpropionaldehyde  (cytosol)
   Genes: QQR24470_1

18. 4-hydroxy-5-phenyltetrahydro-1,3-oxazin-2-one:NAD+ oxidoreductase, EC 1.1.1.1
   NAD + 4-Hydroxy-5-phenyltetrahydro-1,3-oxazin-2-one <-> H+ + NADH + 5-Phenyl-1,3-oxazinane-2,4-dione  (cytosol)
   Genes: QQR24470_1

19. trans-3-Chloro-2-propene-1-ol:NAD+ oxidoreductase, EC 1.1.1.1
   NAD + trans-3-Chloro-2-propene-1-ol <-> H+ + NADH + 3-Chloroallyl aldehyde  (cytosol)
   Genes: QQR24470_1

20. cis-3-Chloro-2-propene-1-ol:NAD+ oxidoreductase, EC 1.1.1.1
   NAD + cis-3-Chloro-2-propene-1-ol <-> H+ + NADH + cis-3-Chloroallyl aldehyde  (cytosol)
   Genes: QQR24470_1

Subsystem: pyruvate fermentation to ethanol III